One subsystem of Lactobacillus plantarum strain FlyG2.1.8 (Tjmoutinho/Lactobacillus), a genome-scale metabolic model of Lactiplantibacillus plantarum: 3 reactions and 3 genes.
The model file names no subsystems; reactions are grouped by the subsystem or pathway that their identifiers have in BiGG, VMH, KEGG or MetaCyc, so a group may be only a fragment of its pathway.

1. GTP 7,8-8,9-dihydrolase, EC 3.5.4.16
   H2O + GTP → Formate + H+ + 7,8-Dihydroneopterin 3'-triphosphate  (cytosol)
   Genes: 1590_._603_._peg_._3344 or (1590_._603_._peg_._1850 or 1590_._603_._peg_._1851)

2. 1,4-dihydroxy-2-naphthoate octaprenyltransferase, EC 2.5.1.74
   1-4-Dihydroxy-2-naphthoate + Farnesylfarnesylgeraniol → CO2 + PPi + 2-Demethylmenaquinol 8  (cytosol)

3. S-adenosylmethione:2-demthylmenaquinole methyltransferase (menaquinone 8), EC 2.1.1.163
   S-Adenosyl-L-methionine + 2-Demethylmenaquinol 8 → S-Adenosyl-homocysteine + H+ + Menaquinol 8  (cytosol)

Subsystem: superpathway of chorismate metabolism